Sulfur cycle - Gallus gallus (chicken)
KEGG pathway gga01320
Organism: Gallus gallus (chicken) (Eukaryotes > Animals > Birds > Galliformes)
Derived from the reference map by orthology, which does not show that the pathway is active here.
Class: Pathway map

Sulfur is one of the six most common chemical elements CHNOPS that constitute living organisms. This map shows a biogeochemical cycle of sulfur compounds and how different microorganisms are responsible for chemical transformations under different environments including atmospheric, hydrospheric and lithospheric environments. Details of chemical reactions and responsible enzymes are shown in map00920 for Sulfur metabolism. Here chemical transformations are represented by KEGG modules, including sulfur reduction from elemental sulfur to hydrogen sulfide by sulfur-reducing bacteria and archaea, sulfide oxidation from hydrogen sulfide to elemental sulfur by sulfur-oxidizing phototrophs, sulfur oxidataion from thiosulfate to sulfate by sulfur-oxidizing chemotrophs, dissimilatory sulfate reduction by sulfate-reducing bacteria and archaea, and assimilatory sulfate reduction by both prokaryotes and eukaryotes excluding animals.

Reactions:
- Sulfate => Adenylyl sulfate. ATP + Sulfate <=> Diphosphate + Adenylyl sulfate (R00529, EC 2.7.7.4). Catalysed by 3'-phosphoadenosine 5'-phosphosulfate synthase: PAPSS1 (422530), PAPSS2 (423678).
- Adenylyl sulfate => 3'-Phosphoadenylyl sulfate. ATP + Adenylyl sulfate <=> ADP + 3'-Phosphoadenylyl sulfate (R00509, EC 2.7.1.25). Catalysed by 3'-phosphoadenosine 5'-phosphosulfate synthase: PAPSS1, PAPSS2.
